One subsystem of Male whole body metabolic reconstruction, Harvey. (Digital-Metabolic-Twin-Centre/gpuGEM), a genome-scale metabolic model of Homo sapiens: 47122 reactions and 439 genes (part 148 of 230).
The model file names no subsystems; reactions are grouped by the subsystem or pathway that their identifiers have in BiGG, VMH, KEGG or MetaCyc, so a group may be only a fragment of its pathway.

reaction | equation | compartment | EC | gene rule | PMID
CD4Tcells_ATPS4m | CD4Tcells_adp [mitochondrion] + CD4Tcells_pi [mitochondrion] + 4 CD4Tcells_h [compartment i] → CD4Tcells_h2o [mitochondrion] + 3 CD4Tcells_h [mitochondrion] + CD4Tcells_atp [mitochondrion] | several | - | ((ATP5F1D and ATP5F1A and ATP5F1B and ATP5F1C and ATP5F1E) or (ATP5F1A and ATP5F1D and ATP5F1E and ATP5F1B and ATP5F1C) or (ATP5F1D and ATP5F1C and ATP5F1A and ATP5F1E and ATP5F1B) or (ATP5F1A and ATP5F1D and ATP5F1B and ATP5F1C and ATP5F1E) or (ATP5F1D and ATP5F1A and ATP5F1E and ATP5F1B and ATP5F1C) or (ATP5F1D and ATP5F1A and ATP5F1B and ATP5F1C and ATP5F1E) or (ATP5F1D and ATP5F1A and ATP5F1E and ATP5F1B and ATP5F1C) or (ATP5F1D and ATP5F1A and ATP5F1C and ATP5F1B and ATP5F1E) or (ATP5F1A and ATP5F1C and ATP5F1D and ATP5F1B and ATP5F1E) or (ATP5F1D and ATP5F1A and ATP5F1B and ATP5F1C and ATP5F1E) or (ATP5F1D and ATP5F1E and ATP5F1B and ATP5F1C and ATP5F1A) or (ATP5F1D and ATP5F1B and ATP5F1C and ATP5F1A and ATP5F1E) or (ATP5F1D and ATP5F1C and ATP5F1B and ATP5F1A and ATP5F1E) or (ATP5F1C and ATP5F1D and ATP5F1E and ATP5F1B and ATP5F1A) or (ATP5F1D and ATP5F1A and ATP5F1C and ATP5F1E and ATP5F1B) or (ATP5F1D and ATP5F1A and ATP5F1E and ATP5F1B and ATP5F1C) or (ATP5F1D and ATP5F1C and ATP5F1A and ATP5F1B and ATP5F1E) or (ATP5F1D and ATP5F1B and ATP5F1C and ATP5F1A and ATP5F1E) or (ATP5F1C and ATP5F1D and ATP5F1B and ATP5F1A and ATP5F1E) or (ATP5F1D and ATP5F1E and ATP5F1B and ATP5F1C and ATP5F1A) or (ATP5F1C and ATP5F1D and ATP5F1A and ATP5F1B and ATP5F1E) or (ATP5F1D and ATP5F1C and ATP5F1E and ATP5F1B and ATP5F1A) or (ATP5F1A and ATP5F1C and ATP5F1D and ATP5F1E and ATP5F1B) or (ATP5F1C and ATP5F1D and ATP5F1A and ATP5F1E and ATP5F1B)) and ((ATP5MG and NSF and ATP5PD and ATP5MF and ATP5PF and ATP5MC1 and ATP5ME and ATP5PB) or (ATP5MC3 and NSF and ATP5PB and ATP5PD and ATP5ME and ATP5MG and ATP5MF and ATP5PF) or (NSF and ATP5PB and ATP5PD and ATP5ME and ATP5MG and ATP5MC2 and ATP5MF and ATP5PF) or (ATP5MG and NSF and ATP5PD and ATP5PF and ATP5MF and ATP5MC3 and ATP5ME and ATP5PB) or (NSF and ATP5PB and ATP5PD and ATP5MC1 and ATP5ME and ATP5MG and ATP5MF and ATP5PF) or (ATP5MC3 and NSF and ATP5MF and ATP5PB and ATP5PD and ATP5ME and ATP5MG and ATP5PF) or (ATP5MG and NSF and ATP5PD and ATP5MF and ATP5PF and ATP5PB and ATP5MC3 and ATP5ME) or (ATP5MC3 and ATP5MG and NSF and ATP5PD and ATP5PB and ATP5MF and ATP5PF and ATP5ME) or (ATP5MG and NSF and ATP5PD and ATP5PB and ATP5PF and ATP5MF and ATP5MC3 and ATP5ME) or (NSF and ATP5MF and ATP5PD and ATP5PF and ATP5MC1 and ATP5ME and ATP5PB and ATP5MG) or (ATP5MG and ATP5MC2 and NSF and ATP5PD and ATP5PF and ATP5MF and ATP5ME and ATP5PB) or (ATP5MG and NSF and ATP5PD and ATP5MF and ATP5PB and ATP5PF and ATP5MC3 and ATP5ME) or (ATP5MG and NSF and ATP5MC1 and ATP5MF and ATP5PB and ATP5PD and ATP5PF and ATP5ME) or (ATP5MG and NSF and ATP5PD and ATP5MF and ATP5MC3 and ATP5PF and ATP5ME and ATP5PB) or (NSF and ATP5PD and ATP5ME and ATP5PB and ATP5MG and ATP5MF and ATP5PF and ATP5MC3) or (NSF and ATP5MF and ATP5PB and ATP5PD and ATP5MC1 and ATP5ME and ATP5MG and ATP5PF) or (ATP5MG and NSF and ATP5MC1 and ATP5PD and ATP5MF and ATP5PF and ATP5ME and ATP5PB) or (NSF and ATP5PD and ATP5ME and ATP5PB and ATP5MG and ATP5PF and ATP5MC3 and ATP5MF) or (NSF and ATP5MF and ATP5PD and ATP5ME and ATP5PB and ATP5MG and ATP5MC3 and ATP5PF) or (ATP5MG and ATP5MC2 and NSF and ATP5PD and ATP5MF and ATP5PB and ATP5PF and ATP5ME) or (NSF and ATP5PD and ATP5PF and ATP5ME and ATP5PB and ATP5MG and ATP5MC3 and ATP5MF) or (NSF and ATP5PF and ATP5PB and ATP5PD and ATP5ME and ATP5MG and ATP5MC2 and ATP5MF) or (ATP5MG and ATP5MC2 and NSF and ATP5PD and ATP5MF and ATP5PF and ATP5ME and ATP5PB) or (ATP5MC3 and NSF and ATP5PB and ATP5PD and ATP5ME and ATP5MG and ATP5MF and ATP5PF) or (ATP5MG and NSF and ATP5PD and ATP5PB and ATP5PF and ATP5MF and ATP5MC3 and ATP5ME) or (NSF and ATP5MF and ATP5PB and ATP5PD and ATP5ME and ATP5MG and ATP5MC2 and ATP5PF) or (NSF and ATP5PD and ATP5MC1 and ATP5ME and ATP5PB and ATP5MG and ATP5MF and ATP5PF) or (ATP5MC3 and ATP5MG and NSF and ATP5PD and ATP5MF and ATP5PB and ATP5PF and ATP5ME) or (ATP5MG and NSF and ATP5MC1 and ATP5MF and ATP5PD and ATP5PF and ATP5ME and ATP5PB) or (NSF and ATP5PB and ATP5PF and ATP5PD and ATP5MC1 and ATP5ME and ATP5MG and ATP5MF) or (NSF and ATP5MF and ATP5PB and ATP5PD and ATP5ME and ATP5MC3 and ATP5MG and ATP5PF) or (ATP5MG and ATP5MC2 and NSF and ATP5PD and ATP5MF and ATP5PB and ATP5PF and ATP5ME) or (ATP5MG and NSF and ATP5MC1 and ATP5PB and ATP5PD and ATP5MF and ATP5PF and ATP5ME) or (ATP5MG and NSF and ATP5PD and ATP5MC2 and ATP5PB and ATP5PF and ATP5MF and ATP5ME) or (ATP5MG and NSF and ATP5MC1 and ATP5PD and ATP5MF and ATP5PF and ATP5ME and ATP5PB) or (NSF and ATP5PD and ATP5ME and ATP5MC3 and ATP5PB and ATP5MG and ATP5MF and ATP5PF) or (ATP5MC2 and NSF and ATP5MF and ATP5PB and ATP5PD and ATP5ME and ATP5MG and ATP5PF) or (NSF and ATP5MF and ATP5PB and ATP5PD and ATP5ME and ATP5MG and ATP5MC3 and ATP5PF) or (ATP5MC3 and ATP5MG and NSF and ATP5PD and ATP5MF and ATP5PF and ATP5PB and ATP5ME) or (NSF and ATP5PB and ATP5PD and ATP5PF and ATP5ME and ATP5MG and ATP5MC3 and ATP5MF) or (ATP5MG and NSF and ATP5PD and ATP5PF and ATP5PB and ATP5MF and ATP5MC3 and ATP5ME) or (NSF and ATP5PB and ATP5PF and ATP5PD and ATP5ME and ATP5MC3 and ATP5MG and ATP5MF) or (NSF and ATP5PB and ATP5PD and ATP5ME and ATP5MC3 and ATP5MG and ATP5MF and ATP5PF) or (NSF and ATP5PF and ATP5PD and ATP5MC1 and ATP5ME and ATP5PB and ATP5MG and ATP5MF) or (ATP5MG and NSF and ATP5MC1 and ATP5PD and ATP5PB and ATP5PF and ATP5MF and ATP5ME) or (ATP5MG and NSF and ATP5PD and ATP5PB and ATP5PF and ATP5MF and ATP5MC1 and ATP5ME) or (ATP5MC3 and NSF and ATP5PB and ATP5PD and ATP5ME and ATP5MG and ATP5MF and ATP5PF) or (ATP5MG and NSF and ATP5PD and ATP5MF and ATP5PF and ATP5MC1 and ATP5ME and ATP5PB) or (ATP5MG and NSF and ATP5MC1 and ATP5PD and ATP5MF and ATP5PF and ATP5PB and ATP5ME) or (ATP5MG and NSF and ATP5PD and ATP5MF and ATP5PF and ATP5ME and ATP5MC3 and ATP5PB) or (ATP5MG and ATP5MC2 and NSF and ATP5PD and ATP5PB and ATP5PF and ATP5MF and ATP5ME) or (ATP5MG and ATP5MC2 and NSF and ATP5PD and ATP5PF and ATP5MF and ATP5PB and ATP5ME) or (ATP5MG and NSF and ATP5MC1 and ATP5PF and ATP5PB and ATP5PD and ATP5MF and ATP5ME) or (ATP5MG and NSF and ATP5MC1 and ATP5PD and ATP5PB and ATP5PF and ATP5MF and ATP5ME) or (ATP5MG and NSF and ATP5PD and ATP5MF and ATP5MC2 and ATP5PB and ATP5PF and ATP5ME) or (NSF and ATP5PB and ATP5PD and ATP5ME and ATP5MG and ATP5MF and ATP5PF and ATP5MC3) or (ATP5MG and NSF and ATP5MC1 and ATP5MF and ATP5PB and ATP5PD and ATP5PF and ATP5ME) or (ATP5MG and NSF and ATP5PD and ATP5PB and ATP5PF and ATP5MF and ATP5ME and ATP5MC3) or (ATP5MG and NSF and ATP5PD and ATP5MF and ATP5PF and ATP5PB and ATP5MC1 and ATP5ME) or (NSF and ATP5PB and ATP5PD and ATP5PF and ATP5ME and ATP5MG and ATP5MC2 and ATP5MF) or (ATP5MC3 and NSF and ATP5PB and ATP5PD and ATP5ME and ATP5MG and ATP5PF and ATP5MF) or (NSF and ATP5PD and ATP5ME and ATP5PB and ATP5MG and ATP5MC2 and ATP5MF and ATP5PF) or (ATP5MG and ATP5MC2 and NSF and ATP5PD and ATP5MF and ATP5PB and ATP5PF and ATP5ME) or (ATP5MC2 and NSF and ATP5MF and ATP5PD and ATP5ME and ATP5PB and ATP5MG and ATP5PF) or (ATP5MG and NSF and ATP5PD and ATP5MF and ATP5MC2 and ATP5PB and ATP5PF and ATP5ME) or (ATP5MG and NSF and ATP5PD and ATP5PB and ATP5MF and ATP5PF and ATP5MC1 and ATP5ME) or (ATP5MC3 and ATP5MG and NSF and ATP5PD and ATP5PB and ATP5MF and ATP5PF and ATP5ME) or (NSF and ATP5PF and ATP5PB and ATP5PD and ATP5ME and ATP5MG and ATP5MF and ATP5MC3) or (ATP5MC3 and NSF and ATP5PD and ATP5ME and ATP5PB and ATP5MG and ATP5MF and ATP5PF) or (ATP5MC2 and NSF and ATP5PB and ATP5PD and ATP5ME and ATP5MG and ATP5PF and ATP5MF) or (ATP5MG and NSF and ATP5PD and ATP5MF and ATP5PB and ATP5PF and ATP5MC1 and ATP5ME) or (NSF and ATP5PD and ATP5MC1 and ATP5ME and ATP5PB and ATP5MG and ATP5PF and ATP5MF) or (ATP5MC3 and NSF and ATP5MF and ATP5PB and ATP5PD and ATP5ME and ATP5MG and ATP5PF) or (ATP5MC2 and NSF and ATP5PB and ATP5PD and ATP5ME and ATP5MG and ATP5MF and ATP5PF) or (NSF and ATP5PB and ATP5PD and ATP5ME and ATP5MG and ATP5MF and ATP5PF and ATP5MC3) or (ATP5MG and NSF and ATP5PD and ATP5MF and ATP5PB and ATP5PF and ATP5ME and ATP5MC3) or (ATP5MC3 and NSF and ATP5PF and ATP5PD and ATP5ME and ATP5PB and ATP5MG and ATP5MF) or (ATP5MG and NSF and ATP5PD and ATP5PB and ATP5MF and ATP5PF and ATP5MC1 and ATP5ME) or (ATP5MG and NSF and ATP5PD and ATP5PF and ATP5MF and ATP5MC2 and ATP5PB and ATP5ME) or (ATP5MG and NSF and ATP5MC1 and ATP5PD and ATP5MF and ATP5PF and ATP5ME and ATP5PB) or (NSF and ATP5PB and ATP5PD and ATP5ME and ATP5MG and ATP5MC2 and ATP5MF and ATP5PF) or (NSF and ATP5MF and ATP5PF and ATP5PB and ATP5PD and ATP5MC1 and ATP5ME and ATP5MG) or (NSF and ATP5PF and ATP5PD and ATP5ME and ATP5PB and ATP5MG and ATP5MF and ATP5MC3) or (ATP5MC3 and NSF and ATP5MF and ATP5PB and ATP5PD and ATP5ME and ATP5MG and ATP5PF) or (ATP5MG and ATP5MC2 and NSF and ATP5PD and ATP5PF and ATP5MF and ATP5ME and ATP5PB) or (NSF and ATP5MF and ATP5PD and ATP5ME and ATP5PB and ATP5MG and ATP5PF and ATP5MC3) or (ATP5MG and NSF and ATP5PD and ATP5MF and ATP5PB and ATP5PF and ATP5MC3 and ATP5ME) or (ATP5MG and NSF and ATP5PD and ATP5MF and ATP5PB and ATP5PF and ATP5MC1 and ATP5ME) or (ATP5MG and ATP5MC2 and NSF and ATP5PD and ATP5PB and ATP5MF and ATP5PF and ATP5ME) or (ATP5MC3 and ATP5MG and NSF and ATP5PD and ATP5MF and ATP5PB and ATP5PF and ATP5ME) or (ATP5MG and NSF and ATP5PD and ATP5PF and ATP5MF and ATP5ME and ATP5MC3 and ATP5PB) or (ATP5MC2 and NSF and ATP5PD and ATP5PF and ATP5ME and ATP5PB and ATP5MG and ATP5MF) or (ATP5MC2 and NSF and ATP5MF and ATP5PB and ATP5PF and ATP5PD and ATP5ME and ATP5MG) or (ATP5MC3 and NSF and ATP5PD and ATP5ME and ATP5PB and ATP5MG and ATP5PF and ATP5MF) or (NSF and ATP5PF and ATP5PB and ATP5PD and ATP5ME and ATP5MC3 and ATP5MG and ATP5MF) or (NSF and ATP5PF and ATP5PD and ATP5ME and ATP5MC3 and ATP5PB and ATP5MG and ATP5MF) or (ATP5MG and NSF and ATP5PD and ATP5MF and ATP5MC3 and ATP5PF and ATP5ME and ATP5PB) or (ATP5MG and NSF and ATP5MC1 and ATP5PF and ATP5PD and ATP5MF and ATP5ME and ATP5PB) or (ATP5MG and NSF and ATP5PD and ATP5PB and ATP5MF and ATP5MC1 and ATP5PF and ATP5ME) or (ATP5MG and NSF and ATP5PD and ATP5PF and ATP5MF and ATP5ME and ATP5MC3 and ATP5PB) or (ATP5MC3 and ATP5MG and NSF and ATP5PD and ATP5MF and ATP5PB and ATP5PF and ATP5ME) or (ATP5MG and NSF and ATP5MC1 and ATP5PB and ATP5PD and ATP5MF and ATP5PF and ATP5ME) or (ATP5MG and NSF and ATP5PD and ATP5MF and ATP5PB and ATP5MC1 and ATP5PF and ATP5ME) or (NSF and ATP5MF and ATP5PD and ATP5ME and ATP5PB and ATP5MG and ATP5PF and ATP5MC3) or (NSF and ATP5PB and ATP5PD and ATP5ME and ATP5MG and ATP5MC3 and ATP5MF and ATP5PF) or (ATP5MG and ATP5MC2 and NSF and ATP5PD and ATP5MF and ATP5PF and ATP5ME and ATP5PB) or (ATP5MG and NSF and ATP5PD and ATP5PB and ATP5PF and ATP5MF and ATP5ME and ATP5MC3) or (ATP5MC3 and NSF and ATP5MF and ATP5PF and ATP5PD and ATP5ME and ATP5PB and ATP5MG) or (NSF and ATP5PB and ATP5PF and ATP5PD and ATP5ME and ATP5MG and ATP5MC3 and ATP5MF) or (ATP5MG and NSF and ATP5PD and ATP5MF and ATP5PF and ATP5MC3 and ATP5ME and ATP5PB) or (ATP5MC3 and ATP5MG and NSF and ATP5PD and ATP5PB and ATP5MF and ATP5PF and ATP5ME) or (ATP5MG and NSF and ATP5MC1 and ATP5PD and ATP5PF and ATP5MF and ATP5ME and ATP5PB) or (NSF and ATP5MF and ATP5PB and ATP5PD and ATP5ME and ATP5MG and ATP5MC3 and ATP5PF) or (ATP5MG and NSF and ATP5PD and ATP5PB and ATP5MF and ATP5MC3 and ATP5PF and ATP5ME) or (ATP5MG and NSF and ATP5PD and ATP5MF and ATP5PF and ATP5MC3 and ATP5ME and ATP5PB) or (ATP5MG and NSF and ATP5MC1 and ATP5PF and ATP5MF and ATP5PD and ATP5ME and ATP5PB) or (ATP5MC2 and NSF and ATP5PB and ATP5PD and ATP5ME and ATP5MG and ATP5MF and ATP5PF) or (ATP5MG and ATP5MC2 and NSF and ATP5PD and ATP5MF and ATP5PB and ATP5PF and ATP5ME) or (NSF and ATP5PB and ATP5PD and ATP5ME and ATP5MG and ATP5MC2 and ATP5MF and ATP5PF) or (NSF and ATP5PB and ATP5PD and ATP5ME and ATP5MC3 and ATP5MG and ATP5PF and ATP5MF) or (ATP5MG and NSF and ATP5PD and ATP5MF and ATP5PF and ATP5MC1 and ATP5ME and ATP5PB) or (ATP5MG and NSF and ATP5PD and ATP5MF and ATP5PF and ATP5ME and ATP5MC3 and ATP5PB) or (ATP5MG and NSF and ATP5PD and ATP5MF and ATP5MC2 and ATP5PB and ATP5PF and ATP5ME) or (NSF and ATP5PB and ATP5PD and ATP5ME and ATP5MC3 and ATP5MG and ATP5MF and ATP5PF) or (ATP5MG and NSF and ATP5PD and ATP5PB and ATP5PF and ATP5MF and ATP5ME and ATP5MC3) or (ATP5MG and NSF and ATP5MC1 and ATP5PD and ATP5MF and ATP5PB and ATP5PF and ATP5ME) or (ATP5MG and NSF and ATP5PD and ATP5MF and ATP5PF and ATP5ME and ATP5MC3 and ATP5PB) or (ATP5MG and NSF and ATP5PD and ATP5MF and ATP5PB and ATP5MC2 and ATP5PF and ATP5ME) or (NSF and ATP5PD and ATP5MC1 and ATP5ME and ATP5PB and ATP5MG and ATP5MF and ATP5PF) or (ATP5MG and ATP5MC2 and NSF and ATP5PD and ATP5PB and ATP5MF and ATP5PF and ATP5ME) or (ATP5MC3 and NSF and ATP5PB and ATP5PD and ATP5PF and ATP5ME and ATP5MG and ATP5MF) or (NSF and ATP5MF and ATP5PB and ATP5PD and ATP5ME and ATP5MC3 and ATP5MG and ATP5PF) or (NSF and ATP5PD and ATP5MC1 and ATP5ME and ATP5PB and ATP5MG and ATP5MF and ATP5PF) or (NSF and ATP5MF and ATP5PB and ATP5PD and ATP5MC1 and ATP5ME and ATP5MG and ATP5PF) or (ATP5MG and NSF and ATP5MC1 and ATP5PD and ATP5MF and ATP5PB and ATP5PF and ATP5ME) or (ATP5MG and NSF and ATP5MC1 and ATP5PD and ATP5PB and ATP5PF and ATP5MF and ATP5ME) or (ATP5MC3 and NSF and ATP5MF and ATP5PF and ATP5PB and ATP5PD and ATP5ME and ATP5MG) or (ATP5MG and NSF and ATP5PD and ATP5MF and ATP5PF and ATP5ME and ATP5MC3 and ATP5PB) or (ATP5MG and NSF and ATP5MC1 and ATP5PD and ATP5PB and ATP5MF and ATP5PF and ATP5ME) or (ATP5MG and NSF and ATP5PD and ATP5PB and ATP5MF and ATP5PF and ATP5MC1 and ATP5ME) or (ATP5MC3 and ATP5MG and NSF and ATP5PD and ATP5MF and ATP5PB and ATP5PF and ATP5ME) or (ATP5MG and NSF and ATP5PD and ATP5PB and ATP5MF and ATP5PF and ATP5ME and ATP5MC3) or (NSF and ATP5PB and ATP5PF and ATP5PD and ATP5ME and ATP5MG and ATP5MC2 and ATP5MF) or (ATP5MC3 and NSF and ATP5PB and ATP5PD and ATP5PF and ATP5ME and ATP5MG and ATP5MF) or (ATP5MC2 and NSF and ATP5MF and ATP5PF and ATP5PB and ATP5PD and ATP5ME and ATP5MG) or (ATP5MG and ATP5MC2 and NSF and ATP5PD and ATP5PF and ATP5MF and ATP5ME and ATP5PB) or (NSF and ATP5MF and ATP5PB and ATP5PD and ATP5ME and ATP5MC3 and ATP5MG and ATP5PF) or (ATP5MG and NSF and ATP5PD and ATP5PB and ATP5MF and ATP5PF and ATP5MC1 and ATP5ME) or (ATP5MC2 and NSF and ATP5PB and ATP5PD and ATP5ME and ATP5MG and ATP5PF and ATP5MF) or (ATP5MG and NSF and ATP5PD and ATP5MF and ATP5PB and ATP5PF and ATP5MC1 and ATP5ME) or (ATP5MG and NSF and ATP5MC1 and ATP5PD and ATP5MF and ATP5PB and ATP5PF and ATP5ME) or (ATP5MG and NSF and ATP5PD and ATP5MF and ATP5MC2 and ATP5PF and ATP5ME and ATP5PB) or (ATP5MC3 and NSF and ATP5PB and ATP5PD and ATP5ME and ATP5MG and ATP5PF and ATP5MF) or (ATP5MG and NSF and ATP5PD and ATP5MF and ATP5MC2 and ATP5PF and ATP5ME and ATP5PB) or (NSF and ATP5PB and ATP5PD and ATP5MC1 and ATP5ME and ATP5MG and ATP5MF and ATP5PF) or (ATP5MG and NSF and ATP5PD and ATP5MF and ATP5PB and ATP5PF and ATP5ME and ATP5MC3) or (ATP5MG and NSF and ATP5PD and ATP5MF and ATP5MC2 and ATP5PB and ATP5PF and ATP5ME) or (NSF and ATP5PD and ATP5PF and ATP5ME and ATP5PB and ATP5MG and ATP5MC2 and ATP5MF) or (ATP5MG and ATP5MC2 and NSF and ATP5PD and ATP5PB and ATP5PF and ATP5MF and ATP5ME) or (ATP5MG and NSF and ATP5PD and ATP5PB and ATP5PF and ATP5MF and ATP5ME and ATP5MC3) or (ATP5MG and NSF and ATP5PD and ATP5MF and ATP5MC3 and ATP5PF and ATP5ME and ATP5PB) or (ATP5MG and ATP5MC2 and NSF and ATP5PD and ATP5PF and ATP5PB and ATP5MF and ATP5ME) or (NSF and ATP5PB and ATP5PD and ATP5ME and ATP5MG and ATP5PF and ATP5MC3 and ATP5MF) or (ATP5MG and NSF and ATP5PD and ATP5PF and ATP5MF and ATP5PB and ATP5ME and ATP5MC3) or (NSF and ATP5PD and ATP5ME and ATP5PB and ATP5MG and ATP5MC3 and ATP5MF and ATP5PF) or (NSF and ATP5PD and ATP5MC1 and ATP5ME and ATP5PB and ATP5MG and ATP5PF and ATP5MF) or (ATP5MG and NSF and ATP5PD and ATP5PB and ATP5PF and ATP5MF and ATP5ME and ATP5MC3) or (ATP5MG and NSF and ATP5PD and ATP5PB and ATP5MC2 and ATP5PF and ATP5MF and ATP5ME) or (ATP5MC3 and NSF and ATP5PD and ATP5ME and ATP5PB and ATP5MG and ATP5MF and ATP5PF) or (ATP5MG and NSF and ATP5MC1 and ATP5PB and ATP5PD and ATP5PF and ATP5MF and ATP5ME) or (ATP5MC2 and NSF and ATP5PF and ATP5PB and ATP5PD and ATP5ME and ATP5MG and ATP5MF) or (ATP5MG and NSF and ATP5PD and ATP5PF and ATP5MF and ATP5MC3 and ATP5ME and ATP5PB) or (NSF and ATP5PB and ATP5PD and ATP5MC1 and ATP5ME and ATP5MG and ATP5PF and ATP5MF) or (ATP5MC3 and NSF and ATP5MF and ATP5PB and ATP5PF and ATP5PD and ATP5ME and ATP5MG) or (ATP5MG and NSF and ATP5PD and ATP5PB and ATP5PF and ATP5MF and ATP5MC3 and ATP5ME) or (ATP5MG and NSF and ATP5MC1 and ATP5PD and ATP5MF and ATP5PF and ATP5ME and ATP5PB) or (NSF and ATP5MF and ATP5PB and ATP5PD and ATP5ME and ATP5MG and ATP5MC2 and ATP5PF) or (ATP5MG and NSF and ATP5PD and ATP5PB and ATP5MF and ATP5MC2 and ATP5PF and ATP5ME) or (ATP5MG and NSF and ATP5PD and ATP5MF and ATP5PB and ATP5PF and ATP5MC1 and ATP5ME) or (ATP5MG and ATP5MC2 and NSF and ATP5PD and ATP5MF and ATP5PF and ATP5ME and ATP5PB) or (ATP5MG and NSF and ATP5MC1 and ATP5MF and ATP5PD and ATP5PF and ATP5ME and ATP5PB) or (NSF and ATP5PF and ATP5PD and ATP5ME and ATP5PB and ATP5MG and ATP5MC2 and ATP5MF)or (ATP5MG and NSF and ATP5PD and ATP5MF and ATP5MC2 and ATP5PB and ATP5PF and ATP5ME) or (ATP5MC3 and ATP5MG and NSF and ATP5PD and ATP5PB and ATP5PF and ATP5MF and ATP5ME) or (ATP5MG and NSF and ATP5MC1 and ATP5PB and ATP5PF and ATP5PD and ATP5MF and ATP5ME) or (ATP5MG and NSF and ATP5PD and ATP5MF and ATP5MC1 and ATP5PF and ATP5ME and ATP5PB) or (ATP5MC3 and ATP5MG and NSF and ATP5PD and ATP5MF and ATP5PF and ATP5ME and ATP5PB) or (NSF and ATP5PB and ATP5PD and ATP5ME and ATP5MG and ATP5MC2 and ATP5MF and ATP5PF) or (ATP5MC3 and ATP5MG and NSF and ATP5PD and ATP5PF and ATP5MF and ATP5ME and ATP5PB) or (ATP5MG and NSF and ATP5PD and ATP5MF and ATP5MC3 and ATP5PF and ATP5ME and ATP5PB) or (ATP5MG and NSF and ATP5PD and ATP5PB and ATP5MF and ATP5MC3 and ATP5PF and ATP5ME) or (ATP5MG and NSF and ATP5PD and ATP5PF and ATP5MF and ATP5ME and ATP5MC3 and ATP5PB) or (ATP5MG and NSF and ATP5PD and ATP5MF and ATP5PB and ATP5PF and ATP5ME and ATP5MC3) or (NSF and ATP5PB and ATP5PD and ATP5ME and ATP5MG and ATP5MF and ATP5PF and ATP5MC3) or (NSF and ATP5MF and ATP5PB and ATP5PD and ATP5PF and ATP5ME and ATP5MG and ATP5MC2) or (ATP5MG and NSF and ATP5MC1 and ATP5PD and ATP5MF and ATP5PF and ATP5ME and ATP5PB) or (NSF and ATP5PB and ATP5PD and ATP5PF and ATP5MC1 and ATP5ME and ATP5MG and ATP5MF) or (ATP5MG and NSF and ATP5MC1 and ATP5PD and ATP5PB and ATP5MF and ATP5PF and ATP5ME) or (ATP5MG and NSF and ATP5PD and ATP5MF and ATP5PF and ATP5MC2 and ATP5ME and ATP5PB) or (ATP5MG and NSF and ATP5MC1 and ATP5PD and ATP5PB and ATP5MF and ATP5PF and ATP5ME) or (NSF and ATP5PB and ATP5PD and ATP5PF and ATP5ME and ATP5MC3 and ATP5MG and ATP5MF) or (NSF and ATP5PD and ATP5ME and ATP5MC3 and ATP5PB and ATP5MG and ATP5MF and ATP5PF) or (ATP5MG and NSF and ATP5MC1 and ATP5PD and ATP5MF and ATP5PF and ATP5ME and ATP5PB) or (NSF and ATP5PB and ATP5PF and ATP5PD and ATP5ME and ATP5MG and ATP5MF and ATP5MC3) or (ATP5MG and NSF and ATP5PD and ATP5MC2 and ATP5PB and ATP5MF and ATP5PF and ATP5ME) or (NSF and ATP5PD and ATP5ME and ATP5MC3 and ATP5PB and ATP5MG and ATP5PF and ATP5MF) or (ATP5MG and NSF and ATP5PD and ATP5MF and ATP5PB and ATP5MC3 and ATP5PF and ATP5ME) or (ATP5MC3 and ATP5MG and NSF and ATP5PD and ATP5MF and ATP5PB and ATP5PF and ATP5ME) or (ATP5MG and NSF and ATP5PD and ATP5PB and ATP5MF and ATP5MC3 and ATP5PF and ATP5ME) or (ATP5MC2 and NSF and ATP5MF and ATP5PD and ATP5PF and ATP5ME and ATP5PB and ATP5MG) or (ATP5MG and NSF and ATP5PD and ATP5MF and ATP5PB and ATP5MC3 and ATP5PF and ATP5ME) or (NSF and ATP5PB and ATP5PD and ATP5ME and ATP5MC3 and ATP5MG and ATP5MF and ATP5PF) or (ATP5MC3 and ATP5MG and NSF and ATP5PD and ATP5MF and ATP5PB and ATP5PF and ATP5ME) or (ATP5MG and NSF and ATP5PD and ATP5MF and ATP5PF and ATP5MC1 and ATP5ME and ATP5PB) or (ATP5MG and NSF and ATP5PD and ATP5MF and ATP5PB and ATP5PF and ATP5MC1 and ATP5ME)or (NSF and ATP5PB and ATP5PD and ATP5MC1 and ATP5ME and ATP5MG and ATP5PF and ATP5MF) or (ATP5MG and NSF and ATP5PD and ATP5MF and ATP5PB and ATP5PF and ATP5MC1 and ATP5ME) or (ATP5MG and ATP5MC2 and NSF and ATP5PD and ATP5MF and ATP5PF and ATP5ME and ATP5PB) or (ATP5MG and NSF and ATP5PD and ATP5MF and ATP5MC3 and ATP5PF and ATP5ME and ATP5PB) or (ATP5MG and NSF and ATP5PD and ATP5MF and ATP5PB and ATP5MC2 and ATP5PF and ATP5ME) or (ATP5MG and NSF and ATP5PD and ATP5MF and ATP5MC2 and ATP5PF and ATP5ME and ATP5PB) or (ATP5MG and NSF and ATP5PD and ATP5PB and ATP5PF and ATP5MF and ATP5MC3 and ATP5ME) or (ATP5MG and ATP5MC2 and NSF and ATP5PD and ATP5PB and ATP5PF and ATP5MF and ATP5ME) or (ATP5MC3 and ATP5MG and NSF and ATP5PD and ATP5MF and ATP5PB and ATP5PF and ATP5ME) or (ATP5MC3 and NSF and ATP5PF and ATP5PB and ATP5PD and ATP5ME and ATP5MG and ATP5MF) or (NSF and ATP5PD and ATP5ME and ATP5MC3 and ATP5PB and ATP5MG and ATP5MF and ATP5PF) or (ATP5MC2 and NSF and ATP5PB and ATP5PF and ATP5PD and ATP5ME and ATP5MG and ATP5MF)or (ATP5MG and NSF and ATP5MC1 and ATP5MF and ATP5PD and ATP5PF and ATP5ME and ATP5PB) or (ATP5MC3 and NSF and ATP5MF and ATP5PB and ATP5PD and ATP5ME and ATP5MG and ATP5PF) or (NSF and ATP5MF and ATP5PB and ATP5PD and ATP5ME and ATP5MG and ATP5MC2 and ATP5PF) or (ATP5MG and NSF and ATP5MC1 and ATP5MF and ATP5PB and ATP5PD and ATP5PF and ATP5ME) or (ATP5MG and NSF and ATP5MC1 and ATP5MF and ATP5PB and ATP5PD and ATP5PF and ATP5ME) or (ATP5MG and NSF and ATP5MC1 and ATP5PD and ATP5MF and ATP5PB and ATP5PF and ATP5ME) or (ATP5MC3 and NSF and ATP5MF and ATP5PD and ATP5ME and ATP5PB and ATP5MG and ATP5PF) or (ATP5MC2 and NSF and ATP5PB and ATP5PF and ATP5PD and ATP5ME and ATP5MG and ATP5MF) or (ATP5MC3 and NSF and ATP5PB and ATP5PD and ATP5ME and ATP5MG and ATP5MF and ATP5PF) or (NSF and ATP5PD and ATP5MC1 and ATP5ME and ATP5PB and ATP5MG and ATP5MF and ATP5PF) or (ATP5MG and NSF and ATP5MC1 and ATP5PB and ATP5PD and ATP5MF and ATP5PF and ATP5ME) or (NSF and ATP5PB and ATP5PD and ATP5ME and ATP5MG and ATP5MC2 and ATP5PF and ATP5MF) or (NSF and ATP5PD and ATP5ME and ATP5MC3 and ATP5PB and ATP5MG and ATP5PF and ATP5MF) or (ATP5MC2 and NSF and ATP5PB and ATP5PD and ATP5ME and ATP5MG and ATP5MF and ATP5PF) or (NSF and ATP5MF and ATP5PF and ATP5PB and ATP5PD and ATP5ME and ATP5MG and ATP5MC2) or (NSF and ATP5PB and ATP5PD and ATP5MC1 and ATP5ME and ATP5MG and ATP5MF and ATP5PF) or (NSF and ATP5PB and ATP5PD and ATP5ME and ATP5MG and ATP5MF and ATP5PF and ATP5MC3) or (NSF and ATP5PF and ATP5PD and ATP5MC1 and ATP5ME and ATP5PB and ATP5MG and ATP5MF) or (ATP5MG and NSF and ATP5MC1 and ATP5PD and ATP5PF and ATP5MF and ATP5ME and ATP5PB) or (ATP5MG and NSF and ATP5PD and ATP5MF and ATP5PB and ATP5MC3 and ATP5PF and ATP5ME) or (ATP5MG and NSF and ATP5MC1 and ATP5PD and ATP5PF and ATP5PB and ATP5MF and ATP5ME) or (ATP5MG and NSF and ATP5PD and ATP5MF and ATP5PB and ATP5MC2 and ATP5PF and ATP5ME) or (ATP5MC2 and NSF and ATP5PB and ATP5PD and ATP5PF and ATP5ME and ATP5MG and ATP5MF) or (ATP5MG and NSF and ATP5MC1 and ATP5MF and ATP5PD and ATP5PF and ATP5ME and ATP5PB) or (ATP5MC3 and ATP5MG and NSF and ATP5PD and ATP5PB and ATP5PF and ATP5MF and ATP5ME) or (ATP5MG and NSF and ATP5PD and ATP5PB and ATP5PF and ATP5MF and ATP5MC1 and ATP5ME) or (ATP5MC3 and ATP5MG and NSF and ATP5PD and ATP5PB and ATP5MF and ATP5PF and ATP5ME) or (ATP5MC2 and NSF and ATP5PD and ATP5ME and ATP5PB and ATP5MG and ATP5MF and ATP5PF) or (ATP5MG and NSF and ATP5PD and ATP5PF and ATP5MF and ATP5MC1 and ATP5ME and ATP5PB) or (NSF and ATP5PD and ATP5ME and ATP5PB and ATP5MG and ATP5MF and ATP5PF and ATP5MC3) or (ATP5MG and NSF and ATP5PD and ATP5MF and ATP5PF and ATP5ME and ATP5MC3 and ATP5PB) or (ATP5MG and ATP5MC2 and NSF and ATP5PD and ATP5MF and ATP5PB and ATP5PF and ATP5ME) or (ATP5MC3 and ATP5MG and NSF and ATP5PD and ATP5MF and ATP5PF and ATP5ME and ATP5PB) or (NSF and ATP5PB and ATP5PD and ATP5PF and ATP5MC1 and ATP5ME and ATP5MG and ATP5MF) or (ATP5MG and NSF and ATP5PD and ATP5PB and ATP5MF and ATP5PF and ATP5MC3 and ATP5ME) or (ATP5MG and NSF and ATP5MC1 and ATP5PD and ATP5PB and ATP5MF and ATP5PF and ATP5ME) or (ATP5MG and ATP5MC2 and NSF and ATP5PD and ATP5MF and ATP5PB and ATP5PF and ATP5ME) or (ATP5MG and NSF and ATP5PD and ATP5MF and ATP5PB and ATP5MC2 and ATP5PF and ATP5ME) or (NSF and ATP5MF and ATP5PB and ATP5PF and ATP5PD and ATP5MC1 and ATP5ME and ATP5MG) or (ATP5MG and NSF and ATP5MC1 and ATP5PB and ATP5PD and ATP5PF and ATP5MF and ATP5ME) or (ATP5MG and NSF and ATP5PD and ATP5PB and ATP5MF and ATP5PF and ATP5ME and ATP5MC3) or (ATP5MC3 and ATP5MG and NSF and ATP5PD and ATP5PB and ATP5MF and ATP5PF and ATP5ME) or (ATP5MG and NSF and ATP5PD and ATP5MC2 and ATP5PF and ATP5MF and ATP5ME and ATP5PB) or (ATP5MG and NSF and ATP5MC1 and ATP5MF and ATP5PB and ATP5PD and ATP5PF and ATP5ME) or (ATP5MG and NSF and ATP5MC1 and ATP5MF and ATP5PB and ATP5PD and ATP5PF and ATP5ME) or (ATP5MG and NSF and ATP5PD and ATP5MF and ATP5MC2 and ATP5PF and ATP5ME and ATP5PB) or (ATP5MG and NSF and ATP5PD and ATP5MF and ATP5PB and ATP5PF and ATP5ME and ATP5MC3) or (ATP5MC3 and ATP5MG and NSF and ATP5PD and ATP5MF and ATP5PF and ATP5ME and ATP5PB) or (ATP5MC2 and NSF and ATP5PB and ATP5PD and ATP5ME and ATP5MG and ATP5PF and ATP5MF) or (NSF and ATP5MF and ATP5PB and ATP5PD and ATP5PF and ATP5MC1 and ATP5ME and ATP5MG) or (NSF and ATP5MF and ATP5PD and ATP5PF and ATP5ME and ATP5PB and ATP5MG and ATP5MC3) or (ATP5MG and NSF and ATP5PD and ATP5MF and ATP5PB and ATP5PF and ATP5ME and ATP5MC3) or (ATP5MG and NSF and ATP5PD and ATP5PB and ATP5MF and ATP5MC2 and ATP5PF and ATP5ME) or (ATP5MG and NSF and ATP5PD and ATP5MF and ATP5PF and ATP5MC1 and ATP5ME and ATP5PB) or (ATP5MG and NSF and ATP5PD and ATP5MF and ATP5PB and ATP5MC3 and ATP5PF and ATP5ME) or (ATP5MC3 and ATP5MG and NSF and ATP5PD and ATP5PF and ATP5MF and ATP5ME and ATP5PB) or (ATP5MC3 and ATP5MG and NSF and ATP5PD and ATP5MF and ATP5PB and ATP5PF and ATP5ME) or (ATP5MG and ATP5MC2 and NSF and ATP5PD and ATP5MF and ATP5PF and ATP5ME and ATP5PB) or (ATP5MC3 and NSF and ATP5PB and ATP5PD and ATP5PF and ATP5ME and ATP5MG and ATP5MF) or (ATP5MC3 and NSF and ATP5PB and ATP5PD and ATP5ME and ATP5MG and ATP5MF and ATP5PF) or (NSF and ATP5MF and ATP5PB and ATP5PD and ATP5ME and ATP5MG and ATP5MC2 and ATP5PF) or (NSF and ATP5PB and ATP5PD and ATP5PF and ATP5ME and ATP5MC3 and ATP5MG and ATP5MF) or (ATP5MG and NSF and ATP5PD and ATP5MF and ATP5PB and ATP5PF and ATP5ME and ATP5MC3) or (ATP5MG and ATP5MC2 and NSF and ATP5PD and ATP5MF and ATP5PF and ATP5ME and ATP5PB) or (ATP5MG and NSF and ATP5PD and ATP5PB and ATP5MF and ATP5PF and ATP5ME and ATP5MC3) or (NSF and ATP5MF and ATP5PB and ATP5PD and ATP5PF and ATP5MC1 and ATP5ME and ATP5MG) or (ATP5MC2 and NSF and ATP5PB and ATP5PD and ATP5PF and ATP5ME and ATP5MG and ATP5MF) or (ATP5MG and NSF and ATP5PD and ATP5MC2 and ATP5PF and ATP5MF and ATP5ME and ATP5PB) or (ATP5MG and NSF and ATP5MC1 and ATP5PD and ATP5PB and ATP5MF and ATP5PF and ATP5ME) or (ATP5MG and ATP5MC2 and NSF and ATP5PD and ATP5PB and ATP5MF and ATP5PF and ATP5ME) or (NSF and ATP5MF and ATP5PB and ATP5PD and ATP5ME and ATP5MG and ATP5MC2 and ATP5PF) or (ATP5MC3 and NSF and ATP5PF and ATP5PD and ATP5ME and ATP5PB and ATP5MG and ATP5MF) or (ATP5MG and NSF and ATP5MC1 and ATP5PB and ATP5PD and ATP5PF and ATP5MF and ATP5ME) or (ATP5MG and NSF and ATP5MC1 and ATP5PD and ATP5MF and ATP5PB and ATP5PF and ATP5ME) or (ATP5MG and NSF and ATP5MC1 and ATP5PB and ATP5MF and ATP5PD and ATP5PF and ATP5ME) or (ATP5MG and NSF and ATP5PD and ATP5PB and ATP5PF and ATP5MF and ATP5MC1 and ATP5ME) or (ATP5MG and NSF and ATP5PD and ATP5MF and ATP5PB and ATP5PF and ATP5ME and ATP5MC3) or (ATP5MC2 and NSF and ATP5MF and ATP5PB and ATP5PD and ATP5PF and ATP5ME and ATP5MG) or (NSF and ATP5PF and ATP5PD and ATP5ME and ATP5PB and ATP5MG and ATP5MC2 and ATP5MF) or (ATP5MG and NSF and ATP5MC1 and ATP5MF and ATP5PD and ATP5PF and ATP5ME and ATP5PB) or (ATP5MG and NSF and ATP5PD and ATP5PB and ATP5MC2 and ATP5MF and ATP5PF and ATP5ME) or (ATP5MC3 and ATP5MG and NSF and ATP5PD and ATP5MF and ATP5PB and ATP5PF and ATP5ME) or (NSF and ATP5PD and ATP5ME and ATP5PB and ATP5MG and ATP5MF and ATP5MC3 and ATP5PF) or (ATP5MG and ATP5MC2 and NSF and ATP5PD and ATP5MF and ATP5PF and ATP5ME and ATP5PB) or (ATP5MC2 and NSF and ATP5PB and ATP5PD and ATP5ME and ATP5MG and ATP5MF and ATP5PF) or (NSF and ATP5MF and ATP5PB and ATP5PD and ATP5PF and ATP5ME and ATP5MG and ATP5MC3) or (ATP5MG and NSF and ATP5PD and ATP5PB and ATP5MF and ATP5MC3 and ATP5PF and ATP5ME) or (ATP5MC2 and NSF and ATP5PB and ATP5PD and ATP5ME and ATP5MG and ATP5MF and ATP5PF) or (NSF and ATP5PF and ATP5PD and ATP5ME and ATP5MC3 and ATP5PB and ATP5MG and ATP5MF) or (ATP5MC2 and NSF and ATP5MF and ATP5PF and ATP5PD and ATP5ME and ATP5PB and ATP5MG) or (NSF and ATP5PB and ATP5PD and ATP5ME and ATP5MG and ATP5MC2 and ATP5PF and ATP5MF) or (ATP5MG and NSF and ATP5MC1 and ATP5PD and ATP5PF and ATP5MF and ATP5ME and ATP5PB) or (ATP5MC2 and NSF and ATP5PD and ATP5ME and ATP5PB and ATP5MG and ATP5MF and ATP5PF) or (NSF and ATP5PB and ATP5PD and ATP5PF and ATP5ME and ATP5MG and ATP5MC3 and ATP5MF) or (NSF and ATP5MF and ATP5PB and ATP5PF and ATP5PD and ATP5ME and ATP5MG and ATP5MC2) or (NSF and ATP5MF and ATP5PD and ATP5PF and ATP5ME and ATP5PB and ATP5MG and ATP5MC2) or (NSF and ATP5PD and ATP5PF and ATP5MC1 and ATP5ME and ATP5PB and ATP5MG and ATP5MF) or (ATP5MC3 and ATP5MG and NSF and ATP5PD and ATP5MF and ATP5PB and ATP5PF and ATP5ME) or (ATP5MG and NSF and ATP5MC1 and

Subsystem: Transport